metacyc:ectoine biosynthesis in Pseudomonas putida KT2440
Subsystem of Pseudomonas putida KT2440 (brsynth/rptools), a genome-scale metabolic model of Pseudomonas putida KT2440. It holds 3 reactions and 4 genes.

1. R1BC7F65A, EC 2.6.1.76
   2-oxoglutarate + L-2,4-diaminobutanoate <=> L-aspartate 4-semialdehyde + L-glutamate  (cytoplasm)
   Genes: Q88F75_PSEPK or Q88J49_PSEPK

2. R1F73F81, EC 2.7.2.4
   ATP + L-aspartate => 4-phospho-L-aspartate + ADP  (cytoplasm)
   Genes: AK_PSEPK

3. RBA7B9632, EC 1.2.1.11
   H(+) + 4-phospho-L-aspartate + NADPH => L-aspartate 4-semialdehyde + NADP(+) + phosphate  (cytoplasm)
   Genes: Q88LE4_PSEPK

Genes: Q88F75_PSEPK, Q88J49_PSEPK, AK_PSEPK, Q88LE4_PSEPK